One subsystem of AGORA2 Lactococcus garvieae IPLA 31405, a genome-scale metabolic model of Lactococcus garvieae IPLA 31405, version 2.01: 5 reactions and 5 genes.
Reactions are grouped by the subsystem they have in other AGORA2 strains.

1. 2-Hydroxy-3-oxoadipate glyoxylate-lyase (carboxylating)
   2-Hydroxy-3-oxoadipate + Carbon dioxide ⇌ 2-Oxoglutarate + glyoxylate + proton  (cytoplasm)
   Genes: Y7C_RS04260

2. 3-Ethylmalate glyoxylate-lyase (CoA-butanoylating)
   3-Ethylmalate + Coenzyme A + proton ⇌ Butanoyl-CoA + glyoxylate + Water  (cytoplasm)
   Genes: WP_003132975.1

3. tartronate semialdehyde reductase irreversible
   2-Hydroxy-3-oxopropanoate + proton + Nicotinamide adenine dinucleotide - reduced → D-glycerate + Nicotinamide adenine dinucleotide  (cytoplasm)
   Genes: Y7C_RS00520 or Y7C_RS00520

4. Glycerate Kinase, EC 2.7.1.165, 2.7.1.31
   ATP + D-glycerate → D-Glycerate 2-phosphate + ADP + proton  (cytoplasm)
   Genes: I6G86_RS10245 [WP_003133959.1] or Y7C_RS03795

5. tartronate semialdehyde reductase, NADP, EC 1.1.1.60
   2-Hydroxy-3-oxopropanoate + proton + Nicotinamide adenine dinucleotide phosphate - reduced ⇌ D-glycerate + Nicotinamide adenine dinucleotide phosphate  (cytoplasm)
   Genes: Y7C_RS00520 or Y7C_RS00520

Subsystem: Glyoxylate and dicarboxylate metabolism